One subsystem of AGORA 1.03 Fusobacterium periodonticum 2_1_31, a genome-scale metabolic model of Fusobacterium periodonticum 2_1_31: 17 reactions and 22 genes.

reaction | equation | compartment | EC | gene rule | PMID
D-glycero-D-manno-hepose 1-phosphate adenyltransferase | ATP + D-Glycero-D-manno-heptose 1-phosphate + H+ -> ADP-D-glycero-D-manno-heptose + Diphosphate | cytosol | 2.7.7.70 | 469599.3.peg.1122 or 469599.3.peg.2060 or 469599.3.peg.251 | -
ADP-D-glycero-D-manno-heptose epimerase | ADP-D-glycero-D-manno-heptose -> ADP-L-glycero-D-manno-heptose | cytosol | 5.1.3.20 | 469599.3.peg.1103 | -
heptosyltransferase II (LPS core synthesis) | ADP-L-glycero-D-manno-heptose + heptosyl-kdo2-lipidA -> ADP + H+ + heptosyl-heptosyl-kdo2-lipidA | cytosol | 2 | 469599.3.peg.1119 or (469599.3.peg.1432 and 469599.3.peg.1433 and 469599.3.peg.1435) | -
LPS heptose kinase II (LPS core synthesis) | ATP + heptosyl-phospho-heptosyl-heptosyl-kdo2-lipidA -> ADP + H+ + phospho-heptosyl-phospho-heptosyl-heptosyl-kdo2-lipidA | cytosol | - | 469599.3.peg.1434 or 469599.3.peg.66 | -
3-deoxy-D-manno-octulosonic-acid 8-phosphate synthease, reversible | D-Arabinose 5-phosphate + H2O + Phosphoenolpyruvate <-> 3-Deoxy-D-manno-octulosonate 8-phosphate + phosphate | cytosol | - | 469599.3.peg.439 | -
3-deoxy-manno-octulosonate-8-phosphatase | H2O + 3-Deoxy-D-manno-octulosonate 8-phosphate -> 3-Deoxy-D-manno-2-octulosonate + phosphate | cytosol | 3.1.3.45 | 469599.3.peg.707 | -
3-deoxy-manno-octulosonate cytidylyltransferase | CTP + 3-Deoxy-D-manno-2-octulosonate -> CMP-3-deoxy-D-manno-octulosonate + Diphosphate | cytosol | 2.7.7.38 | 469599.3.peg.1728 | -
3-deoxy-D-manno-octulosonic acid transferase | CMP-3-deoxy-D-manno-octulosonate + KDO-lipid IV(A) <-> CMP + H+ + KDO(2)-lipid IV(A) | cytosol | - | 469599.3.peg.1524 | -
Endotoxin Synthesis (lauroyl transferase) | Dodecanoyl-ACP (n-C12:0ACP) + KDO(2)-lipid IV(A) -> acyl carrier protein + KDO(2)-lipid IV(A) with laurate | cytosol | 2.3.1.241 | 469599.3.peg.1455 or 469599.3.peg.1510 | -
3-deoxy-D-manno-octulosonic acid transferase | CMP-3-deoxy-D-manno-octulosonate + 2,3,23-Tetrakis(beta-hydroxymyristoyl)-D-glucosaminyl-1,6-beta-D-glucosamine 1,4-bisphosphate -> CMP + H+ + KDO-lipid IV(A) | cytosol | 2.4.99.12 | 469599.3.peg.1524 | -
sedoheptulose 7-phosphate isomerase (reversible) | Sedoheptulose 7-phosphate <-> D-Glycero-D-manno-heptose 7-phosphate | cytosol | - | 469599.3.peg.964 | -
D-glycero-D-manno-heptose 7-phosphate kinase | ATP + D-Glycero-D-manno-heptose 7-phosphate -> ADP + D-Glycero-D-manno-heptose 1,7-bisphosphate + H+ | cytosol | - | 469599.3.peg.1122 or 469599.3.peg.2060 or 469599.3.peg.251 | -
dTDP-4-dehydrorhamnose reductase, reversible | dTDP-4-dehydro-6-deoxy-L-mannose(2-) + H+ + NADPH <-> dTDP-L-rhamnose + NADP+ | cytosol | - | 469599.3.peg.1106 | -
UDP-3-O-acetylglucosamine deacetylase | H2O + UDP-3-O-(3-hydroxytetradecanoyl)-N-acetylglucosamine -> acetate + UDP-3-O-(3-hydroxytetradecanoyl)-D-glucosamine | cytosol | 3.5.1.108 | 469599.3.peg.12 | -
UDP-3-O-(3-hydroxymyristoyl)glucosamine acyltransferase | (R)-3-Hydroxytetradecanoyl-[acyl-carrier protein] + UDP-3-O-(3-hydroxytetradecanoyl)-D-glucosamine -> acyl carrier protein + H+ + UDP-2,3-bis(3-hydroxytetradecanoyl)glucosamine | cytosol | 2.3.1.191 | 469599.3.peg.1792 | -
Lipid A disaccaride synthase | 2,3-Bis(3-hydroxytetradecanoyl)-beta-D-glucosaminyl 1-phosphate + UDP-2,3-bis(3-hydroxytetradecanoyl)glucosamine -> H+ + Lipid A Disaccharide + UDP | cytosol | 2.4.1.182 | 469599.3.peg.8 | -
Tetraacyldisaccharide 4kinase | ATP + Lipid A Disaccharide -> ADP + H+ + 2,3,23-Tetrakis(beta-hydroxymyristoyl)-D-glucosaminyl-1,6-beta-D-glucosamine 1,4-bisphosphate | cytosol | 2.7.1.130 | 469599.3.peg.831 | -

Subsystem: Lipopolysaccharide biosynthesis